The Consensus Genome-Scale Metabolic Model of Yeast (hongzhonglu/digital_cell_course): Transport [c, e] (part 2 of 2)
Organism: Saccharomyces cerevisiae S288C
203 reactions and 88 genes.

117. etrathionate transport via diffusion (r_4383)
   tetrathionate [extracellular] <-> tetrathionate [cytoplasm]
   Note: added after the Biolog update (PR #149); bigg:TETtex;tetrathionate_S Source

118. 5-Dehydro-D-gluconate transport via proton symport (r_4385)
   H+ [extracellular] + 5-dehydro-D-gluconate [extracellular] <-> H+ [cytoplasm] + 5-dehydro-D-gluconate [cytoplasm]
   Note: added after the Biolog update (PR #149); rhea:28819;5-dehydro-D-gluconate_C Source

119. ala-L-asp-L transport via proton symport (r_4387)
   H+ [extracellular] + Ala-Asp [extracellular] <-> H+ [cytoplasm] + Ala-Asp [cytoplasm]
   Genes: DAL5 [YJR152W] or PTR2 [YKR093W]
   Note: added after the Biolog update (PR #149); seed:rxn12628;Ala-Asp_N Source

120. 2',3'-Cyclic CMP transport in via proton symport (r_4389)
   H+ [extracellular] + 2',3'-cyclic CMP [extracellular] <-> H+ [cytoplasm] + 2',3'-cyclic CMP [cytoplasm]
   Note: added after the Biolog update (PR #149); seed:rxn11401;2',3'-cyclic CMP_P Source

121. Methanol diffusion (r_4391)
   methanol [cytoplasm] -> methanol [extracellular]
   Note: added after the Biolog update (PR #149); rhea:34871;methyl alpha-D-glucopyranoside_C Source

122. alpha-Methyl-D-glucoside transport via proton symport (r_4392)
   H+ [extracellular] + methyl alpha-D-glucopyranoside [extracellular] <-> H+ [cytoplasm] + methyl alpha-D-glucopyranoside [cytoplasm]
   Note: added after the Biolog update (PR #149); seed:rxn12524;methyl alpha-D-glucopyranoside_C Source | MetaNetX ID curated (PR #220)

123. D-tagatose uptake via diffusion (r_4395)
   D-tagatose [extracellular] <-> D-tagatose [cytoplasm]
   Genes: HXT15 [YDL245C] or HXT7 [YDR342C] or HXT6 [YDR343C] or HXT3 [YDR345C] or HXT13 [YEL069C] or HXT10 [YFL011W] or HXT4 [YHR092C] or HXT1 [YHR094C] or HXT5 [YHR096C] or HXT8 [YJL214W] or HXT9 [YJL219W] or HXT16 [YJR158W] or HXT2 [YMR011W] or HXT17 [YNR072W] or HXT11 [YOL156W]
   Note: added after the Biolog update (PR #149); D-tagatose_C Source

124. Ala-Gln transport via proton symport (r_4398)
   H+ [extracellular] + Ala-Gln [extracellular] <-> H+ [cytoplasm] + Ala-Gln [cytoplasm]
   Genes: DAL5 [YJR152W] or PTR2 [YKR093W]
   Note: added after the Biolog update (PR #149); seed:rxn12568;Ala-Gln_N Source

125. Ala-Thr transport via proton symport (extracellular to cytosol) (r_4402)
   H+ [extracellular] + Ala-Thr [extracellular] <-> H+ [cytoplasm] + Ala-Thr [cytoplasm]
   Genes: DAL5 [YJR152W] or PTR2 [YKR093W]
   Note: added after the Biolog update (PR #149); Ala-Thr_N Source

126. Gly-Asn transport via proton symport (extracellular to cytosol) (r_4404)
   H+ [extracellular] + Gly-Asn [extracellular] <-> H+ [cytoplasm] + Gly-Asn [cytoplasm]
   Genes: DAL5 [YJR152W] or PTR2 [YKR093W]
   Note: added after the Biolog update (PR #149); Gly-Asn_N Source

127. glycerol 1-phosphate transport (r_4405)
   glycerol 1-phosphate [extracellular] <-> glycerol 1-phosphate [cytoplasm]
   Note: added after the Biolog update (PR #149); glycerol 1-phosphate_P Source

128. D-O-Phosphoserine transport in/out via proton symport (r_4406)
   H+ [extracellular] + O-phosphonatooxy-D-serine(2-) [extracellular] <-> H+ [cytoplasm] + O-phosphonatooxy-D-serine(2-) [cytoplasm]
   Note: added after the Biolog update (PR #149); seed:rxn05639;O-phosphonatooxy-D-serine(2-)_P Source

129. L-alanyl-L-glutamate transport in via proton symport (r_4408)
   H+ [extracellular] + Ala-Glu [extracellular] <-> H+ [cytoplasm] + Ala-Glu [cytoplasm]
   Genes: DAL5 [YJR152W] or PTR2 [YKR093W]
   Note: added after the Biolog update (PR #149); rhea:35131;Ala-Glu_N Source

130. L-Cysteate transport via proton symport (r_4419)
   H+ [extracellular] + L-cysteate [extracellular] <-> H+ [cytoplasm] + L-cysteate [cytoplasm]
   Note: added after the Biolog update (PR #149); seed:rxn12602;L-cysteate_S Source

131. 2-Hydroxyethanesulfonate transport via proton symport (r_4421)
   H+ [extracellular] + 2-hydroxyethane-1-sulfonate [extracellular] <-> H+ [cytoplasm] + 2-hydroxyethane-1-sulfonate [cytoplasm]
   Note: added after the Biolog update (PR #149); seed:rxn12535;2-hydroxyethane-1-sulfonate_S Source

132. 3-Oxalomalate transport via proton symport (r_4422)
   H+ [extracellular] + 3-oxalomalate(3-) [extracellular] <-> H+ [cytoplasm] + 3-oxalomalate(3-) [cytoplasm]
   Note: added after the Biolog update (PR #149); seed:rxn12545;3-oxalomalate(3-)_C Source

133. Gly-Gln transport via proton symport (r_4424)
   H+ [extracellular] + Gly-Gln [extracellular] <-> H+ [cytoplasm] + Gly-Gln [cytoplasm]
   Genes: DAL5 [YJR152W] or PTR2 [YKR093W]
   Note: added after the Biolog update (PR #149); seed:rxn12555;Gly-Gln_N Source

134. N-Acetylmethionine transport via proton symport (r_4427)
   H+ [extracellular] + N(alpha)-acetyl-L-methionine [extracellular] <-> H+ [cytoplasm] + N(alpha)-acetyl-L-methionine [cytoplasm]
   Note: added after the Biolog update (PR #149); seed:rxn12570;N(alpha)-acetyl-L-methionine_S Source

135. Phosphotyrosine transport via proton symport (r_4428)
   H+ [extracellular] + O(4)-phospho-L-tyrosine [extracellular] <-> H+ [cytoplasm] + O(4)-phospho-L-tyrosine [cytoplasm]
   Note: added after the Biolog update (PR #149); seed:rxn12580;O(4)-phospho-L-tyrosine_P Source

136. Ala-His transport via proton symport (r_4429)
   H+ [extracellular] + Ala-His [extracellular] <-> H+ [cytoplasm] + Ala-His [cytoplasm]
   Genes: DAL5 [YJR152W] or PTR2 [YKR093W]
   Note: added after the Biolog update (PR #149); seed:rxn12594;Ala-His_N Source

137. thymidine 3-monophosphate transport (r_4433)
   thymidine 3'-monophosphate [extracellular] <-> thymidine 3'-monophosphate [cytoplasm]
   Note: added after the Biolog update (PR #149); thymidine 3'-monophosphate_P Source

138. thymidine 5-monophosphate transport (r_4434)
   thymidine 5'-monophosphate [extracellular] <-> thymidine 5'-monophosphate [cytoplasm]
   Note: added after the Biolog update (PR #149); thymidine 5'-monophosphate_P Source

139. Gly-Glu transport via proton symport (extracellular to cytosol) (r_4437)
   H+ [extracellular] + Gly-Glu [extracellular] <-> H+ [cytoplasm] + Gly-Glu [cytoplasm]
   Genes: DAL5 [YJR152W] or PTR2 [YKR093W]
   Note: added after the Biolog update (PR #149); Gly-Glu_N Source

140. 23cGMP transport via diffusion (extracellular to periplasm) (r_4443)
   2',3'-cyclic GMP [extracellular] <-> 2',3'-cyclic GMP [cytoplasm]
   Note: added after the Biolog update (PR #149); seed:rxn07927;2',3'-cyclic GMP_P Source

141. D-Glycerate 2-phosphate transport in/out via proton symport (r_4444)
   H+ [extracellular] + 2-phospho-D-glyceric acid [extracellular] <-> 2-phospho-D-glyceric acid [cytoplasm] + H+ [cytoplasm]
   Note: added after the Biolog update (PR #149); seed:rxn05474;2-phospho-D-glyceric acid_P Source

142. 3-Phospho-D-glycerate transport in/out via proton symport (r_4445)
   H+ [extracellular] + 3-phosphonato-D-glycerate(3-) [extracellular] <-> 3-phosphonato-D-glycerate(3-) [cytoplasm] + H+ [cytoplasm]
   Note: added after the Biolog update (PR #149); seed:rxn05479;3-phosphonato-D-glycerate(3-)_P Source

143. D-glucose 1-phosphate transport via diffusion (r_4446)
   D-glucose 1-phosphate [extracellular] <-> D-glucose 1-phosphate [cytoplasm]
   Note: added after the Biolog update (PR #149); seed:rxn08545;D-glucose 1-phosphate_P Source

144. carbamoyl phosphate nuclear transport via diffusion (r_4447)
   carbamoyl phosphate [extracellular] <-> carbamoyl phosphate [cytoplasm]
   Note: added after the Biolog update (PR #149); seed:rxn09823;carbamoyl phosphate_P Source

145. Met-Ala transport via proton symport (extracellular to cytosol) (r_4448)
   H+ [extracellular] + Met-Ala [extracellular] <-> H+ [cytoplasm] + Met-Ala [cytoplasm]
   Genes: DAL5 [YJR152W] or PTR2 [YKR093W]
   Note: added after the Biolog update (PR #149); Met-Ala_N Source

146. O-Phospho-L-serine transport in via proton symport (r_4450)
   H+ [extracellular] + 3-phospho-serine [extracellular] <-> 3-phospho-serine [cytoplasm] + H+ [cytoplasm]
   Note: added after the Biolog update (PR #149); seed:rxn05640;3-phospho-serine_P Source

147. GMP transport via proton symport (r_4451)
   H+ [extracellular] + GMP [extracellular] <-> GMP [cytoplasm] + H+ [cytoplasm]
   Note: added after the Biolog update (PR #149); seed:rxn05471;GMP_P Source

148. myo-inositol phosphate transport via diffusion (extracellular to periplasm) (r_4452)
   myo-inositol hexakisphosphate [extracellular] <-> myo-inositol hexakisphosphate [cytoplasm]
   Note: added after the Biolog update (PR #149); seed:rxn08925;myo-inositol hexakisphosphate_P Source

149. D-glucose 6-phosphate transport (r_4453)
   D-glucose 6-phosphate [extracellular] <-> D-glucose 6-phosphate [cytoplasm]
   Note: added after the Biolog update (PR #149); bigg:G6Ptex;D-glucose 6-phosphate_P Source | MetaNetX ID curated (PR #220)

150. UMP transport (r_4454)
   UMP [extracellular] <-> UMP [cytoplasm]
   Note: added after the Biolog update (PR #149); rhea:27926;UMP_P Source

151. Phosphoenolpyruvate transport in via proton symport (r_4455)
   H+ [extracellular] + phosphoenolpyruvate [extracellular] <-> H+ [cytoplasm] + phosphoenolpyruvate [cytoplasm]
   Note: added after the Biolog update (PR #149); seed:rxn05630;phosphoenolpyruvate_P Source

152. Mannose 6-phosphate transport via diffusion (extracellular to periplasm) (r_4456)
   D-mannose 6-phosphate [extracellular] <-> D-mannose 6-phosphate [cytoplasm]
   Note: added after the Biolog update (PR #149); seed:rxn08880;D-mannose 6-phosphate_P Source

153. O-Phosphoryl-Ethanolamine transport in via proton symport (r_4457)
   H+ [extracellular] + O-phosphoethanolamine [extracellular] <-> H+ [cytoplasm] + O-phosphoethanolamine [cytoplasm]
   Genes: DNF2 [YDR093W]
   Note: added after the Biolog update (PR #149); seed:rxn05716;O-phosphoethanolamine_P Source

154. 6-Phospho-D-gluconate transport in/out via proton symport (r_4458)
   H+ [extracellular] + 6-phospho-D-gluconate [extracellular] <-> 6-phospho-D-gluconate [cytoplasm] + H+ [cytoplasm]
   Note: added after the Biolog update (PR #149); seed:rxn05482;6-phospho-D-gluconate_P Source

155. MAN1P transport in/out via proton symport (r_4459)
   H+ [extracellular] + D-mannose 1-phosphate [extracellular] <-> D-mannose 1-phosphate [cytoplasm] + H+ [cytoplasm]
   Note: added after the Biolog update (PR #149); seed:rxn05609;D-mannose 1-phosphate_P Source

156. Pyrophosphate transport in via proton symport (r_4460)
   2 H+ [extracellular] + diphosphate [extracellular] <-> diphosphate [cytoplasm] + 2 H+ [cytoplasm]
   Note: added after the Biolog update (PR #149); seed:rxn11395;diphosphate_P Source

157. Choline phosphate intracellular transport (r_4461)
   choline phosphate [extracellular] <-> choline phosphate [cytoplasm]
   Note: added after the Biolog update (PR #149); choline phosphate_P Source

158. thiosulfate transport (r_4462)
   thiosulfate [extracellular] <-> thiosulfate [cytoplasm]
   Note: added after the Biolog update (PR #149); rhea:32807;thiosulfate_S Source

159. AMP transport in/out via proton symport (r_4463)
   H+ [extracellular] + AMP [extracellular] <-> AMP [cytoplasm] + H+ [cytoplasm]
   Note: added after the Biolog update (PR #149); seed:rxn05497;AMP_P Source

160. 23cAMP transport via diffusion (extracellular to periplasm) (r_4464)
   2',3'-cyclic AMP [extracellular] <-> 2',3'-cyclic AMP [cytoplasm]
   Note: added after the Biolog update (PR #149); seed:rxn07925;2',3'-cyclic AMP_P Source

161. Adenosine- 2'-Monophosphate transport in via proton symport (r_4465)
   H+ [extracellular] + adenosine 2'-phosphate [extracellular] <-> adenosine 2'-phosphate [cytoplasm] + H+ [cytoplasm]
   Note: added after the Biolog update (PR #149); seed:rxn05721;CMP_P Source

162. CMP transport in/out via proton symport (r_4466)
   H+ [extracellular] + CMP [extracellular] <-> CMP [cytoplasm] + H+ [cytoplasm]
   Note: added after the Biolog update (PR #149); seed:rxn05525;CMP_P Source

163. D-glucosamine transport via diffusion (extracellular to periplasm) (r_4467)
   D-Glucosamine [extracellular] <-> D-Glucosamine [cytoplasm]
   Note: added after the Biolog update (PR #149); seed:rxn08593;D-Glucosamine_C Source

164. Dihydroxyacetone transport via facilitated diffusion (r_4470)
   glycerone [extracellular] <-> glycerone [cytoplasm]
   Note: added after the Biolog update (PR #149); seed:rxn05532;glycerone_C Source

165. Ala-Leu transport via proton symport (extracellular to cytosol) (r_4471)
   H+ [extracellular] + Ala-Leu [extracellular] <-> H+ [cytoplasm] + Ala-Leu [cytoplasm]
   Genes: DAL5 [YJR152W] or PTR2 [YKR093W]
   Note: added after the Biolog update (PR #149); Ala-Leu_N Source

166. L-alanylglycine transport via proton antiport (r_4473)
   H+ [extracellular] + Ala-Gly [extracellular] <-> H+ [cytoplasm] + Ala-Gly [cytoplasm]
   Genes: DAL5 [YJR152W] or PTR2 [YKR093W]
   Note: added after the Biolog update (PR #149); seed:rxn12625;Ala-Gly_N Source

167. N-acetyl-L-glutamate transport (r_4475)
   N-acetyl-L-glutamate [extracellular] <-> N-acetyl-L-glutamate [cytoplasm]
   Note: added after the Biolog update (PR #149); N-acetyl-L-glutamate_N Source

168. Lipoamide transport via proton symport (r_4477)
   H+ [extracellular] + lipoamide [extracellular] <-> H+ [cytoplasm] + lipoamide [cytoplasm]
   Note: added after the Biolog update (PR #149); seed:rxn12577;lipoamide_S Source

169. L-methionine S-oxide transport via diffusion (extracellular) (r_4478)
   L-Methionine S-oxide [extracellular] <-> L-Methionine S-oxide [cytoplasm]
   Note: added after the Biolog update (PR #149); seed:rxn08915;L-Methionine S-oxide_S Source

170. Cysteamine transport via proton antiport (r_4480)
   H+ [extracellular] + cysteamine [extracellular] <-> H+ [cytoplasm] + cysteamine [cytoplasm]
   Note: added after the Biolog update (PR #149); seed:rxn12622;cysteamine S-phosphate_P Source

171. Ca(2+) transport (r_4587)
   H+ [extracellular] + Ca(2+) [extracellular] <-> H+ [cytoplasm] + Ca(2+) [cytoplasm]
   Genes: SMF1 [YOL122C]
   Note: added for BiomassUpdate (PR #174)

172. chloride transport (r_4588)
   chloride [extracellular] <-> chloride [cytoplasm]
   Genes: BOR1 [YNL275W]
   Note: added for BiomassUpdate (PR #174)

173. Cu2(+) transport (r_4589)
   H+ [extracellular] + Cu2(+) [extracellular] <-> H+ [cytoplasm] + Cu2(+) [cytoplasm]
   Genes: SMF1 [YOL122C]
   Note: added for BiomassUpdate (PR #174)

174. Mn(2+) transport (r_4590)
   H+ [extracellular] + Mn(2+) [extracellular] <-> H+ [cytoplasm] + Mn(2+) [cytoplasm]
   Genes: ALR1 [YOL130W]
   Note: added for BiomassUpdate (PR #174)

175. Zn(2+) transport (r_4591)
   H+ [extracellular] + Zn(2+) [extracellular] <-> H+ [cytoplasm] + Zn(2+) [cytoplasm]
   Genes: ZRT1 [YGL255W] or ZRT2 [YLR130C]
   Note: added for BiomassUpdate (PR #174)

176. Mg(2+) transport (r_4592)
   H+ [extracellular] + Mg(2+) [extracellular] <-> H+ [cytoplasm] + Mg(2+) [cytoplasm]
   Genes: HIP1 [YGR191W] or ALR1 [YOL130W]
   Note: added for BiomassUpdate (PR #174)

177. ethyl hexanoate transport (r_4639)
   ethyl hexanoate [cytoplasm] <-> ethyl hexanoate [extracellular]
   Note: added for FA ester pathways (PR #190)

178. ethyl octanoate transport (r_4640)
   ethyl octanoate [cytoplasm] <-> ethyl octanoate [extracellular]
   Note: added for FA ester pathways (PR #190)

179. ethyl butanoate transport (r_4641)
   ethyl butanoate [cytoplasm] <-> ethyl butanoate [extracellular]
   Note: added for FA ester pathways (PR #190)

180. hexyl acetate transport (r_4642)
   hexyl acetate [cytoplasm] -> hexyl acetate [extracellular]
   Note: added for FA ester pathways (PR #190)

181. ethyl decanoate transport (r_4643)
   ethyl decanoate [cytoplasm] -> ethyl decanoate [extracellular]
   Note: added for FA ester pathways (PR #190)

182. propanal transport, cytosol (r_4656)
   propanal [cytoplasm] <-> propanal [extracellular]
   Note: added for FA ester pathways (PR #190)

183. 1-propyl alcohol transport, cytosol (r_4657)
   propanol [cytoplasm] <-> propanol [extracellular]
   Note: added for FA ester pathways (PR #190)

184. methional transport, cytosol (r_4665)
   methional [cytoplasm] <-> methional [extracellular]
   Note: added for FA ester pathways (PR #190)

185. methionol transport, cytosol (r_4666)
   methionol [cytoplasm] <-> methionol [extracellular]
   Note: added for FA ester pathways (PR #190)

186. (4-hydroxyphenyl)acetaldehyde transport, cytosol (r_4674)
   (4-hydroxyphenyl)acetaldehyde [cytoplasm] <-> (4-hydroxyphenyl)acetaldehyde [extracellular]
   Note: added for FA ester pathways (PR #190)

187. tyrosol transport, cytosol (r_4675)
   tyrosol [cytoplasm] <-> tyrosol [extracellular]
   Note: added for FA ester pathways (PR #190)

188. tyrosyl acetate transport (r_4688)
   tyrosyl acetate [cytoplasm] -> tyrosyl acetate [extracellular]
   Note: added for FA ester pathways (PR #190)

189. methionyl acetate transport (r_4691)
   methionyl acetate [cytoplasm] -> methionyl acetate [extracellular]
   Note: added for FA ester pathways (PR #190)

190. propyl acetate transport (r_4694)
   propyl acetate [cytoplasm] -> propyl acetate [extracellular]
   Note: added for FA ester pathways (PR #190)

191. ethyl-(2S)-lactate transport (r_4726)
   ethyl (2S)-lactate [cytoplasm] <-> ethyl (2S)-lactate [extracellular]
   Note: Volatile esters and polyphosphate curation (PR #337)

192. ethyl-(2R)-lactate transport (r_4728)
   ethyl (2R)-lactate [cytoplasm] <-> ethyl (2R)-lactate [extracellular]
   Note: Volatile esters and polyphosphate curation (PR #337)

193. diethyl-succinate transport (r_4730)
   diethyl succinate [cytoplasm] <-> diethyl succinate [extracellular]
   Note: Volatile esters and polyphosphate curation (PR #337)

194. monoethyl-succinate transport (r_4732)
   monoethyl succinate [cytoplasm] <-> monoethyl succinate [extracellular]
   Note: Volatile esters and polyphosphate curation (PR #337)

195. ethyl-benzoate transport (r_4734)
   ethyl benzoate [cytoplasm] <-> ethyl benzoate [extracellular]
   Note: Volatile esters and polyphosphate curation (PR #337)

196. ethyl-pyruvate transport (r_4736)
   ethyl pyruvate [cytoplasm] <-> ethyl pyruvate [extracellular]
   Note: Volatile esters and polyphosphate curation (PR #337)

197. benzyl-acetate transport (r_4738)
   benzyl acetate [cytoplasm] <-> benzyl acetate [extracellular]
   Note: Volatile esters and polyphosphate curation (PR #337)

198. ethyl-isobutyrate transport (r_4740)
   ethyl isobutyrate [cytoplasm] <-> ethyl isobutyrate [extracellular]
   Note: Volatile esters and polyphosphate curation (PR #337)

199. ethyl-2-methylbutyrate transport (r_4742)
   ethyl 2-methylbutyrate [cytoplasm] <-> ethyl 2-methylbutyrate [extracellular]
   Note: Volatile esters and polyphosphate curation (PR #337)

200. choline transport (r_1125)
   choline [extracellular] + H+ [extracellular] -> choline [cytoplasm] + H+ [cytoplasm]
   Genes: HNM1 [YGL077C]

201. Protein PNS1 (pH nine-sensitive protein 1) (r_4332)
   choline [cytoplasm] <-> choline [extracellular]
   Genes: PNS1 [YOR161C]
   Note: added after new annotation (PR #142)

202. glycerol transport (r_1171)
   glycerol [extracellular] + H+ [extracellular] -> glycerol [cytoplasm] + H+ [cytoplasm]
   Genes: STL1 [YDR536W] or GUP1 [YGL084C] or GUP2 [YPL189W]
   Evidence: PMID 15703210, 21623372

203. glycerol transport via channel (r_1172)
   glycerol [cytoplasm] -> glycerol [extracellular]
   Genes: AQY3 [YFL054C] or FPS1 [YLL043W]